methylaspartate cycle in Citrobacter portucalensis
Subsystem of Citrobacter_portucalensis_Metacyc (JunGeng/Microbiota-D3), a genome-scale metabolic model of Citrobacter portucalensis. It holds 9 reactions and 16 genes.

1. fumarase;fumarate hydratase;fumarase C;fumarase A;fumarase B, EC 4.2.1.2
   (S)-malate <-> fumarate + H2O  (system)
   Genes: fumD [WP_003029345.1] or WP_008784695.1 or fumA [WP_008786974.1] or WP_057068971.1 or WP_079933991.1

2. succinyl-CoA synthetase (ADP-forming);succinate-CoA ligase;Succinyl-CoA ligase;succinyl-CoA ligase, EC 6.2.1.5
   ATP + CoA + succinate <-> ADP + phosphate + succinyl-CoA  (system)
   Genes: sucC [WP_003022927.1] or sucD [WP_003022929.1]

3. methylmalonyl-CoA mutase, EC 5.4.99.2
   (R)-methylmalonyl-CoA <-> succinyl-CoA  (system)
   Genes: WP_079934159.1

4. glutamate mutase, EC 5.4.99.1
   (2S, 3S)-3-methylaspartate <-> L-glutamate  (system)
   Genes: glmS [WP_003022963.1] or WP_079934626.1

5. methylaspartate ammonia-lyase;3-methylaspartase, EC 4.3.1.2
   (2S, 3S)-3-methylaspartate <-> ammonium + mesaconate  (system)
   Genes: WP_032942736.1

6. malate dehydrogenase;malate dehydrogenase (NAD-linked);malate dehydrogenase (NAD), EC 1.1.1.37
   (S)-malate + NAD+ <-> NADH + oxaloacetate + H+  (system)
   Genes: mdh [WP_008785953.1]

7. citrate synthase, EC 2.3.3.16, 2.3.3.1
   acetyl-CoA + oxaloacetate + H2O -> citrate + CoA + H+  (system)
   Genes: prpC [WP_032942476.1] or WP_060682567.1

8. citrate hydro-lyase;citrate dehydratase;citrate hydro-lyase (cis-aconitate-forming);aconitase;aconitate hydratase;Cytoplasmic aconitate hydratase
   citrate <-> cis-aconitate + H2O  (system)
   Genes: WP_008786215.1 or WP_079934111.1

9. D-threo-isocitrate hydro-lyase (cis-aconitate-forming);aconitate hydratase;aconitase
   cis-aconitate + H2O <-> D-threo-isocitrate  (system)
   Genes: WP_079934111.1